S-methyl-5-thio-alpha-D-ribose 1-phosphate degradation III in Diaphorobacter nitroreducens
Subsystem of Diaphorobacter-nitroreducens (paromita98/RECONSTRUCTION-OF-GENOME-SCALE-METABOLIC-MODEL), a genome-scale metabolic model of Diaphorobacter nitroreducens. It holds 3 reactions and 6 genes.

1. O-acetyl-L-homoserine:methanethiol 3-amino-3-carboxypropyltransferase, EC 2.5.1.49
   MTTL + O-Acetyl-L-homoserine => H+ + L-Methionine + Acetate  (cytosol)
   Genes: NZ_CP016278_1_1361499_1362770 or NZ_CP016278_1_3646229_3644937 or NZ_CP016278_1_561856_563037 or NZ_CP016278_1_653924_652644
   KEGG R00651; MetaNetX MNXR95634

2. O-acetyl-L-homoserine:hydrogen sulfide S-(3-amino-3-carboxypropyl)transferase, EC 2.5.1.49
   O-Acetyl-L-homoserine + H2S => Acetate + Homocysteine  (cytosol)
   Genes: NZ_CP016278_1_1361499_1362770 or NZ_CP016278_1_3646229_3644937 or NZ_CP016278_1_561856_563037 or NZ_CP016278_1_653924_652644
   KEGG R01287; MetaNetX MNXR95631

3. O3-acetyl-L-serine:thiosulfate 2-amino-2-carboxyethyltransferase (reducing, L-cysteine-forming), EC 2.5.1.49
   O-Acetyl-L-serine + H2S2O3 + trdrd => H+ + Acetate + Sulfite + L-Cysteine + trdox  (cytosol)
   Genes: NZ_CP016278_1_1361499_1362770 or NZ_CP016278_1_3646229_3644937 or NZ_CP016278_1_3794515_3793619 or NZ_CP016278_1_391593_392096 or NZ_CP016278_1_561856_563037 or NZ_CP016278_1_653924_652644
   KEGG R04859; MetaNetX MNXR95636

Genes: NZ_CP016278_1_1361499_1362770, NZ_CP016278_1_3646229_3644937, NZ_CP016278_1_561856_563037, NZ_CP016278_1_653924_652644, NZ_CP016278_1_3794515_3793619, NZ_CP016278_1_391593_392096